680.0 (lanl/friendlyNets): Galactose metabolism
Organism: Vibrio campbellii
11 reactions and 15 genes.
The model file names no subsystems; reactions are grouped by the subsystem or pathway that their identifiers have in BiGG, VMH, KEGG or MetaCyc, so a group may be only a fragment of its pathway.

- D-Tagatose 6-phosphate + ATP -> D-Tagatose 1,6-biphosphate + ADP + H+ in the cytosol. ATP:D-tagatose-6-phosphate 1-phosphotransferase (EC 2.7.1.11, 2.7.1.144, 2.7.1.56), encoded by pfkA [WP_005425040.1].
- UDP-glucose <-> UDP-galactose in the cytosol. UDPglucose 4-epimerase (EC 5.1.3.2), encoded by WP_005531327.1 or WP_077262240.1 or WP_077261961.1.
- UDP-glucose + D-Galactose 1-phosphate <-> UDP-galactose + Glucose-1-phosphate in the cytosol. UDPglucose:alpha-D-galactose-1-phosphate uridylyltransferase (EC 2.7.7.12), encoded by WP_077262241.1.
- Dulcose + Protein N-pros-phosphohistidine <-> Galactitol 1-phosphate + Protein histidine in the cytosol. Protein-N(pai)-phosphohistidine:sugar N(pai)-phosphotransferase (EC 2.7.1.69), encoded by WP_077263424.1 or WP_005531297.1 or WP_038890408.1 or WP_005429127.1 or WP_005374080.1 or WP_005429127.1 or C1N50_RS17990 [WP_005432059.1].
- N-Acetyl-D-galactosamine 6-phosphate + H2O <-> D-Galactosamine 6-phosphate + Acetate in the cytosol. N-Acetyl-D-galactosamine 6-phosphate amidohydrolase (EC 3.5.1.25), encoded by WP_077261797.1.
- Stachyose + H2O -> Galactose + Melitose in the cytosol. a-galactosidase (stachyose) (EC 3.2.1.22), encoded by WP_077262409.1 or WP_077262323.1.
- H2O + Melibiose <-> D-Glucose + Galactose in the cytosol. melibiose galactohydrolase (EC 3.2.1.22), encoded by WP_077262409.1 or WP_077262323.1.
- ATP + Galactose -> ADP + H+ + D-Galactose 1-phosphate in the cytosol. ATP:D-galactose 1-phosphotransferase (EC 2.7.1.6), encoded by WP_012128763.1.
- D-Galactose 1-phosphate + UTP -> PPi + UDP-galactose in the cytosol. UTP:alpha-D-galactose-1-phosphate uridylyltransferase (EC 2.7.7.10), encoded by WP_077262241.1.
- Melitose + H2O -> Sucrose + Galactose in the cytosol. Raffinose galactohydrolase (EC 3.2.1.22), encoded by WP_077262409.1 or WP_077262323.1.
- Manninotriose + H2O -> Galactose + Melibiose in the cytosol. rxn03838 (EC 3.2.1.22), encoded by WP_077262409.1 or WP_077262323.1.